AGORA 1.03 Clostridium butyricum DSM 10702: Unassigned
Organism: Clostridium butyricum DSM 10702
4 reactions and 3 genes.

- D-Glyceraldehyde + H2O + NAD+ <-> D-glycerate + 2 H+ + NADH in the cytosol. D-Glyceraldehyde:NAD+ Oxidoreductase Ec:1.2.1.3, encoded by g.31994.CDS.2069.
- ATP + D-glycerate -> 3-Phospho-D-glycerate + ADP + H+ in the cytosol. ATP:(R)-Glycerate 3-Phosphotransferase Ec:2.7.1.31, encoded by g.31994.CDS.2124.
- Isocitrate + NADP+ <-> oxalatosuccinate(3-) + H+ + NADPH in the cytosol. Isocitrate:NADP+ Oxidoreductase (Decarboxylating) Ec:1.1.1.42, encoded by g.31994.CDS.187.
- oxalatosuccinate(3-) + H+ -> 2-Oxoglutarate + CO2 in the cytosol. Oxalosuccinate:NADP+ Oxidoreductase (Decarboxylating) Ec:1.1.1.42, encoded by g.31994.CDS.187.

Genes: g.31994.CDS.187, g.31994.CDS.2124, g.31994.CDS.2069